SRR9220107.asm1 (Gibbons-Lab/2021_microbiome_course_data): Glyoxylate Metabolism
Organism: an organism or community that the file does not name
6 reactions and 12 genes.
The model file names no subsystems; reactions are grouped by the subsystem or pathway that their identifiers have in BiGG, VMH, KEGG or MetaCyc, so a group may be only a fragment of its pathway.

1. 4HGLSD, EC 1.2.1.88
   L 4 Hydroxyglutamate semialdehyde + H2O + Nicotinamide adenine dinucleotide <=> L erythro 4 Hydroxyglutamate + 2 H+ + Nicotinamide adenine dinucleotide - reduced  (cytosol)
   Genes: k141_200_120

2. Dehydroglycine Hydratase
   Dehydroglycine + H2O + H+ => Glyoxylate + Ammonium  (cytosol)
   Genes: none (spontaneous)

3. Glyoxalate carboligase, EC 4.1.1.47
   2 Glyoxylate + H+ => 2-Hydroxy-3-oxopropanoate + CO2  (cytosol)
   Genes: k141_134_3 or k141_234_7

4. Glycolate dehydrogenase (NAD), EC 1.1.1.26, 1.1.1.29, 1.1.1.79
   Glyoxylate + H+ + Nicotinamide adenine dinucleotide - reduced => Glycolate + Nicotinamide adenine dinucleotide  (cytosol)
   Genes: k141_200_111 or k141_211_21 or k141_256_62 or k141_92_27 or (k141_30_4 and k141_30_5) or (k141_30_3 and k141_30_4 and k141_30_5)

5. Glycolate dehydrogenase (NADP), EC 1.1.1.79
   Glyoxylate + H+ + Nicotinamide adenine dinucleotide phosphate - reduced => Glycolate + Nicotinamide adenine dinucleotide phosphate  (cytosol)
   Genes: k141_200_111 or k141_211_21

6. Glycerate kinase, EC 2.7.1.31
   ATP + (R)-Glycerate => 3-Phospho-D-glycerate + ADP + H+  (cytosol)
   Genes: k141_234_1 or k141_92_26